glycogen biosynthesis I (from ADP-D-Glucose) in an organism or community that the file does not name
Subsystem of filtered-Reactions.tbl (DriesClose/Validation-PaRMMoSaHN), a genome-scale metabolic model of an organism or community that the file does not name. It holds 10 reactions and 5 genes.

1. ATP:alpha-D-glucose-1-phosphate adenylyltransferase, EC 2.7.7.27
   ATP + Glucose-1-phosphate ⇌ PPi + ADPglucose  (cytosol)
   Genes: EGBHEG_22360
   KEGG R00948; MetaNetX MNXR100243

2. glycogen synthase (ADPGlc), EC 2.4.1.21
   ADPglucose + glycogen(n-1) → ADP + Glycogen  (cytosol)
   Genes: EGBHEG_22345

3. 1,4-alpha-glucan branching enzyme, EC 2.4.1.18
   Amylose ⇌ Glycogen  (cytosol)
   Genes: EGBHEG_22340

4. alpha-D-Glucose 1-phosphate 1,6-phosphomutase, EC 5.4.2.2, 2.7.5.1
   Glucose-1-phosphate ⇌ D-glucose-6-phosphate  (cytosol)
   Genes: EGBHEG_18405
   KEGG R08639; MetaNetX MNXR102548

5. D-Ribose 1,5-phosphomutase, EC 5.4.2.7, 2.7.5.6
   Ribose 1-phosphate ⇌ ribose-5-phosphate  (cytosol)
   Genes: EGBHEG_16090 or EGBHEG_18405
   MetaNetX MNXR106810

6. alpha-D-Hexose 1-phosphate 1,6-phosphomutase, EC 5.4.2.2, 2.7.5.1
   alpha-D-Hexose 1-phosphate ⇌ alpha-D-Hexose 6-phosphate  (cytosol)
   Genes: EGBHEG_18405
   KEGG R03319; MetaNetX MNXR108091

7. 1,4-alpha-glucan branching enzyme (glycogen -> bglycogen), EC 2.4.1.18
   branching glycogen → Glycogen  (cytosol)
   Genes: EGBHEG_22340

8. alpha-D-glucose 1,6-phosphomutase, EC 5.4.2.2, 2.7.5.1
   Glucose-1-phosphate ⇌ beta-D-Glucose 6-phosphate  (cytosol)
   Genes: EGBHEG_18405

9. D-Ribose 1,5-phosphomutase, EC 5.4.2.7, 2.7.5.6
   Ribose 1-phosphate ⇌ alpha-D-Ribose 5-phosphate  (cytosol)
   Genes: EGBHEG_16090 or EGBHEG_18405

10. rxn90051_c0, EC 2.4.1.21
   H2O + 4 ATP + 4 Glucose-1-phosphate → 4 PPi + 4 ADP + glycogen(n-1)  (cytosol)
   Genes: EGBHEG_22345